Purine metabolism in an organism or community that the file does not name
Subsystem of SRR9206456.asm1 (Gibbons-Lab/2021_microbiome_course_data), a genome-scale metabolic model of an organism or community that the file does not name. It holds 8 reactions and 5 genes.
The model file names no subsystems; reactions are grouped by the subsystem or pathway that their identifiers have in BiGG, VMH, KEGG or MetaCyc, so a group may be only a fragment of its pathway.

1. DGTP:pyruvate 2-O-phosphotransferase, cytosol (AGPOP), EC 2.7.1.40
   DGDP + H+ + Phosphoenolpyruvate -> DGTP + Pyruvate  (cytosol)
   Genes: k141_39_32

2. Allantoin transport in via proton symport (ALLTNt2r)
   Allantoin [extracellular space] + H+ [extracellular space] -> Allantoin [cytosol] + H+ [cytosol]

3. AP3S
   ADP + ATP + 4 H+ -> P1,P3-Bis(5-adenosyl) triphosphate + Diphosphate  (cytosol)
   Genes: k141_76_93

4. TPHAP
   H2O + P1,P3-Bis(5-adenosyl) triphosphate -> ADP + AMP + 5 H+  (cytosol)

5. Deoxyguanosine kinase (DGNSK), EC 2.7.1.113, 2.7.1.145, 2.7.1.74
   ATP + Deoxyguanosine -> ADP + DGMP + H+  (cytosol)
   Genes: k141_39_51 or k141_84_162

6. GDPDPKE
   ATP + GTP + 6 H+ -> AMP + PppGpp  (cytosol)
   Genes: k141_35_28

7. PPGPPDPE
   H2O + PppGpp -> GTP + 7 H+ + Diphosphate  (cytosol)
   Genes: k141_35_28

8. DATP:pyruvate O2-phosphotransferase Purine metabolism EC:2.7.1.40 (r0280)
   DADP + H+ + Phosphoenolpyruvate -> DATP + Pyruvate  (cytosol)
   Genes: k141_39_32

Genes: k141_39_32, k141_76_93, k141_39_51, k141_84_162, k141_35_28